Cyanoamino acid metabolism - Lactobacillus johnsonii FI9785
KEGG pathway ljf00460
Organism: Lactobacillus johnsonii FI9785 (Prokaryotes > Bacteria > Bacilli > Lactobacillus)
Projected from a reference pathway through KEGG orthologs, so not all of it need apply to this organism.
Class: Metabolism > Metabolism of other amino acids

Reactions:
- L-Aspartate => L-Asparagine. ATP + L-Aspartate + Ammonia <=> AMP + Diphosphate + L-Asparagine (R00483, EC 6.3.1.1). Catalysed by aspartate--ammonia ligase: asnA (FI9785_1715).
- L-Asparagine => L-Aspartate. L-Asparagine + H2O <=> L-Aspartate + Ammonia (R00485, EC 3.5.1.1). Catalysed by L-asparaginase: ansA (FI9785_865).
- Glycine <=> L-Serine. 5,10-Methylenetetrahydrofolate + Glycine + H2O <=> Tetrahydrofolate + L-Serine (R00945, EC 2.1.2.1). Catalysed by glycine hydroxymethyltransferase: glyA (FI9785_326).
